One subsystem of AGORA2 Escherichia coli LCT EC106, a genome-scale metabolic model of Escherichia coli LCT EC106, version 2.01: 5 reactions and 4 genes.

1. UDP-apiose:apigenin 7-O-beta-D-glucoside 2-O-beta-D-apiofuranosyltransferase
   Apigenin 7-O-beta-D-glucoside + UDP-apiose ⇌ Apigenin 7-O-[beta-D-apiosyl-(1->2)-beta-D-glucoside] + proton + UDP  (cytosol)
   Genes: UW5_RS0100160

2. ATP:L-arabinose 1-phosphotransferase
   L-arabinose + ATP ⇌ ADP + beta-L-Arabinose 1-phosphate  (cytosol)
   Genes: WP_000144110.1 or UW5_RS0118015

3. a-galactosidase (melibiose), EC 3.2.1.22
   Water + Melibiose → D-Galactose + D-glucose  (cytosol)
   Genes: UW5_RS0112160
   MetaNetX MNXR93706

4. a-galactosidase (stachyose), EC 3.2.1.22
   Water + Stachyose ⇌ D-Galactose + Raffinose  (cytosol)
   Genes: UW5_RS0112160
   MetaNetX MNXR35877

5. Raffinose galactohydrolase, EC 3.2.1.22
   Water + Raffinose → D-Galactose + Sucrose  (cytosol)
   Genes: UW5_RS0112160
   MetaNetX MNXR32322

Subsystem: Plant polysaccharide degradation